Lactobacillus collinoides DSM 20515 = JCM 1123 (Tjmoutinho/Lactobacillus): Glycerophospholipid metabolism
Organism: Secundilactobacillus collinoides DSM 20515 = JCM 1123
9 reactions and 11 genes.
The model file names no subsystems; reactions are grouped by the subsystem or pathway that their identifiers have in BiGG, VMH, KEGG or MetaCyc, so a group may be only a fragment of its pathway.

1. sn-Glycero-3-phosphocholine glycerophosphohydrolase, EC 3.1.4.2, 3.1.4.46
   H2O + Glycerophosphocholine → H+ + Glycerol-3-phosphate + Choline  (cytosol)
   Genes: 1423733_._4_._peg_._1573 or 1423733_._4_._peg_._1742 or 1423733_._4_._peg_._3355

2. sn-Glycerol-3-phosphate:NADP+ 2-oxidoreductase, EC 1.1.1.94
   NADP + Glycerol-3-phosphate ⇌ NADPH + H+ + Glycerone-phosphate  (cytosol)
   Genes: 1423733_._4_._peg_._2392 or 1423733_._4_._peg_._2392

3. sn-Glycerol-3-phosphate:NAD+ 2-oxidoreductase, EC 1.1.1.8, 1.1.1.94
   NAD + Glycerol-3-phosphate ⇌ NADH + H+ + Glycerone-phosphate  (cytosol)
   Genes: 1423733_._4_._peg_._2392 or 1423733_._4_._peg_._2392

4. Acyl-CoA:glycerone-phosphate O-acyltransferase, EC 2.3.1.42
   Glycerone-phosphate + Acyl-CoA ⇌ CoA + Acylglycerone phosphate  (cytosol)
   Genes: 1423733_._4_._peg_._19

5. sn-Glycero-3-phosphoethanolamine glycerophosphohydrolase, EC 3.1.4.2, 3.1.4.46
   H2O + Glycerophosphoethanolamine ⇌ H+ + Glycerol-3-phosphate + Aminoethanol  (cytosol)
   Genes: 1423733_._4_._peg_._1573 or 1423733_._4_._peg_._1742 or 1423733_._4_._peg_._3355

6. CTP:sn-glycerol-3-phosphate cytidylyltransferase, EC 2.7.7.39
   CTP + Glycerol-3-phosphate ⇌ PPi + CDPglycerol  (cytosol)
   Genes: 1423733_._4_._peg_._3418

7. ethanolamine ammonia-lyase (acetaldehyde-forming), EC 4.3.1.7
   Aminoethanol ⇌ NH3 + Acetaldehyde  (cytosol)
   Genes: 1423733_._4_._peg_._1772 or 1423733_._4_._peg_._1773 or 1423733_._4_._peg_._1522

8. ATP:choline phosphotransferase, EC 2.7.1.32
   ATP + Choline ⇌ ADP + H+ + Phosphocholine  (cytosol)
   Genes: 1423733_._4_._peg_._588

9. CTP:ethanolamine-phosphate cytidylyltransferase, EC 2.7.7.14
   CTP + Phosphoethanolamine ⇌ PPi + CDPethanolamine  (cytosol)
   Genes: 1423733_._4_._peg_._245

Genes: 1423733_._4_._peg_._1772, 1423733_._4_._peg_._1773, 1423733_._4_._peg_._1522, 1423733_._4_._peg_._2392, 1423733_._4_._peg_._1573, 1423733_._4_._peg_._1742, 1423733_._4_._peg_._3355, 1423733_._4_._peg_._245, 1423733_._4_._peg_._588, 1423733_._4_._peg_._19, 1423733_._4_._peg_._3418